Pathway: Inositol phosphate metabolism - Moraxella catarrhalis 25240
KEGG pathway mcs00562
Organism: Moraxella catarrhalis 25240 (Prokaryotes > Bacteria > other Gammaproteobacteria > Moraxella)
Derived from the reference map by orthology, which does not show that the pathway is active here.
Class: Metabolism > Carbohydrate metabolism

[Reactions]
  1D-myo-Inositol 3-phosphate => myo-Inositol. 1D-myo-Inositol 3-phosphate + H2O <=> myo-Inositol + Orthophosphate (R01187, EC 3.1.3.25). Catalysed by myo-inositol-1(or 4)-monophosphatase: DR90_517.
  Inositol 1-phosphate => myo-Inositol. Inositol 1-phosphate + H2O <=> myo-Inositol + Orthophosphate (R01185, EC 3.1.3.25). Catalysed by myo-inositol-1(or 4)-monophosphatase: DR90_517.
  Glycerone phosphate => D-Glyceraldehyde 3-phosphate. D-Glyceraldehyde 3-phosphate <=> Glycerone phosphate (R01015, EC 5.3.1.1). Catalysed by triosephosphate isomerase (TIM): tpiA (DR90_191).
  myo-Inositol 4-phosphate => myo-Inositol. myo-Inositol 4-phosphate + H2O <=> myo-Inositol + Orthophosphate (R01186, EC 3.1.3.25). Catalysed by myo-inositol-1(or 4)-monophosphatase: DR90_517.

[Compounds on the reference map, across all species]
Acetyl-CoA; D-Glucose 6-phosphate; Glycerone phosphate; D-Glyceraldehyde 3-phosphate; myo-Inositol; D-Glucuronate; 3-Oxopropanoate; D-Tagaturonate; 1,2-Diacyl-sn-glycerol; 2,4,6/3,5-Pentahydroxycyclohexanone; Inositol 1-phosphate; 1-Phosphatidyl-D-myo-inositol; Phytic acid; 1D-myo-Inositol 1,4-bisphosphate; 1D-myo-Inositol 1,3,4-trisphosphate; D-myo-Inositol 1,4,5-trisphosphate; 1D-myo-Inositol 1,3,4,5-tetrakisphosphate; 1-Phosphatidyl-1D-myo-inositol 4-phosphate; 1D-myo-Inositol 1,3,4,5,6-pentakisphosphate; myo-Inositol 4-phosphate; D-Bornesitol; L-Bornesitol; 1D-myo-Inositol 3-phosphate; D-myo-Inositol 1,3-bisphosphate; D-myo-Inositol 3,4-bisphosphate; 3D-3,5/4-Trihydroxycyclohexane-1,2-dione; 1D-myo-Inositol 1,3,4,6-tetrakisphosphate; 1D-myo-Inositol 3,4,5,6-tetrakisphosphate; 1-Phosphatidyl-1D-myo-inositol 3-phosphate; D-myo-Inositol 1,2,4,5,6-pentakisphosphate; Inositol 1,2,3,5,6-pentakisphosphate; 1-Phosphatidyl-D-myo-inositol 4,5-bisphosphate; Phosphatidylinositol-3,4,5-trisphosphate; scyllo-Inositol; 2-Deoxy-5-keto-D-gluconic acid; 2-Deoxy-5-keto-D-gluconic acid 6-phosphate; 1-Phosphatidyl-1D-myo-inositol 3,4-bisphosphate; 1D-myo-Inositol 1,4,5,6-tetrakisphosphate; 1-Phosphatidyl-1D-myo-inositol 3,5-bisphosphate; 1-Phosphatidyl-1D-myo-inositol 5-phosphate; 5-Deoxy-D-glucuronate; CDP-1L-myo-inositol; Bis(1L-myo-inositol)-3,1'-phosphate 1-phosphate; 1D-chiro-Inositol; 1-Keto-D-chiro-inositol; 3-Dehydro-scyllo-inosose; 5-Dehydro-L-gluconate

[Related pathways]
  Glycolysis / Gluconeogenesis; Citrate cycle (TCA cycle); Pentose and glucuronate interconversions; Glycerophospholipid metabolism
